One subsystem of 29391.22 (emmamglass/ProbioticsAndWomensHealth), a genome-scale metabolic model of Gemella morbillorum: 6 reactions and 5 genes.
The model file names no subsystems; reactions are grouped by the subsystem or pathway that their identifiers have in BiGG, VMH, KEGG or MetaCyc, so a group may be only a fragment of its pathway.
The model names genes by KEGG entries, such as gmo:NCTC11323_00205. These are probably homologs, not this organism's own genes.

- 4-Chlorocatechol + O2 => 5-Chloro-2-hydroxymuconic semialdehyde + H+ in the cytosol. rxn03706 (EC 1.13.11.2), encoded by gmo:NCTC11323_00205.
- 1,3,4,6-Tetrachloro-1,4-cyclohexadiene + H2O <=> H+ + Cl- + 2,4,5-Trichloro-2,5-cyclohexadiene-1-ol in the cytosol. 1,3,4,6-Tetrachloro-1,4-cyclohexadiene chlorohydrolase (EC 3.8.1.5), encoded by dia:Dtpsy_1592 or capr:EQM14_03060.
- 2,4,5-Trichloro-2,5-cyclohexadiene-1-ol + H2O <=> 2,5-Dichloro-2,5-cyclohexadiene-1,4-diol + H+ + Cl- in the cytosol. LINB2-RXN (EC 3.8.1.5), encoded by dia:Dtpsy_1592 or capr:EQM14_03060.
- beta-BHC + H2O <=> beta-2,3,4,5,6-Pentachlorocyclohexanol + H+ + Cl- in the cytosol. beta-hexachlorocyclohexane halidohydrolase (EC 3.8.1.5), encoded by dia:Dtpsy_1592 or capr:EQM14_03060.
- H2O + beta-2,3,4,5,6-Pentachlorocyclohexanol <=> beta-2,3,5,6-Tetrachloro-1,4-cyclohexanediol + H+ + Cl- in the cytosol. beta-2,3,4,5,6-Pentachlorocyclohexanol halidohydrolase (EC 3.8.1.5), encoded by dia:Dtpsy_1592 or capr:EQM14_03060.
- H2O + Chloroacetic acid <=> Glycolate + H+ + Cl- in the cytosol. Chloroacetic acid halidohydrolase (EC 3.8.1.2, 3.8.1.3), encoded by gmo:NCTC11323_00576 or tgy:X802_07435.

Genes: gmo:NCTC11323_00205, dia:Dtpsy_1592, capr:EQM14_03060, gmo:NCTC11323_00576, tgy:X802_07435

Subsystem: Chlorocyclohexane and chlorobenzene degradation